# Quorum sensing - Brachyspira pilosicoli B2904
KEGG pathway bpj02024
Organism: Brachyspira pilosicoli B2904 (Prokaryotes > Bacteria > Spirochaetota > Brachyspira)
The steps and any description are KEGG's general ones. This genome's genes are matched to them by orthology.
Class: Cellular Processes > Cellular community - prokaryotes

Genes
B2904_orf1790: AMP-dependent synthetase and ligase [K01897; EC 6.2.1.3]
B2904_orf479: putative long-chain-fatty-acid-CoA ligase [K01897; EC 6.2.1.3]
B2904_orf1703: cAMP-binding protein regulatory protein [K10914]
B2904_orf2513: riboflavin biosynthesis protein RibD [K11752; EC 3.5.4.26, 1.1.1.193]
B2904_orf1299: extracellular solute-binding protein, family 5 [K15580]
B2904_orf1498: family 5 extracellular solute-binding protein [K15580]
B2904_orf189: oligopeptide ABC transporter periplasmic oligopeptide-binding protein [K15580]
oppA (B2904_orf1939): family 5 extracellular solute-binding protein [K15580]
oppA (B2904_orf2185): family 5 extracellular solute-binding protein [K15580]
B2904_orf2202: family 5 extracellular solute-binding protein [K15580]
B2904_orf2280: family 5 extracellular solute-binding protein [K15580]
B2904_orf2350: family 5 extracellular solute-binding protein [K15580]
B2904_orf2623: oligopeptide ABC transporter periplasmic oligopeptide-binding protein [K15580]
B2904_orf494: family 5 extracellular solute-binding protein [K15580]
oppA (B2904_orf661): family 5 extracellular solute-binding protein [K15580]
oppA (B2904_orf764): oligopeptide ABC transporter periplasmic oligopeptide-binding protein [K15580]
B2904_orf896: family 5 extracellular solute-binding protein [K15580]
B2904_orf898: oligopeptide ABC transporter periplasmic oligopeptide-binding protein [K15580]
B2904_orf1053: binding-protein-dependent transport systems inner membrane component [K15581]
B2904_orf1054: binding-protein-dependent transport system, membrane component [K15582]
appF (B2904_orf1055): oligopeptide/dipeptide ABC transporter, ATPase [K15583]
appF (B2904_orf1056): oligopeptide/dipeptide ABC transporter, ATPase [K10823]
B2904_orf1848: solute-binding protein like protein [K02035]
B2904_orf768: binding-protein-dependent transport systems inner membrane component [K02033]
B2904_orf767: binding-protein-dependent transport systems inner membrane component [K02034]
B2904_orf1265: oligopeptide/dipeptide ABC transporter, ATPase subunit [K02031]
B2904_orf1264: oligopeptide/dipeptide ABC transporter, ATPase subunit [K02032]
B2904_orf1294: putative inner membrane protein [K03217]
secE (B2904_orf2418): putative preprotein translocase subunit SecE [K03073]
secG (B2904_orf2008): putative preprotein translocase subunit SecG [K03075]
secY (B2904_orf352): preprotein translocase SecY [K03076]
yajC (B2904_orf2440): putative preprotein translocase subunit [K03210]
yajC (B2904_orf2441): preprotein translocase subunit YajC [K03210]
B2904_orf1531: preprotein translocase subunit SecA [K03070; EC 7.4.2.8]
B2904_orf71: signal recognition particle GTPase [K03106; EC 3.6.5.4]
B2904_orf1625: response regulatory protein [K02490]
